1496.5993.PATRIC.KEGGprot.bhi (csbl/cdifficile_diet_interactions): Ubiquinone and other terpenoid-quinone biosynthesis
Organism: an organism or community that the file does not name
16 reactions and 29 genes.
The model file names no subsystems; reactions are grouped by the subsystem or pathway that their identifiers have in BiGG, VMH, KEGG or MetaCyc, so a group may be only a fragment of its pathway.
Gene identifiers with a prefix, such as bsaf:BSL056_18985, appear to be sequence matches in KEGG and can belong to other species.

1. R05614, EC 2.1.1.64
   2-Octaprenyl-3-methyl-5-hydroxy-6-methoxy-1,4-benzoquinone + S-Adenosyl-L-methionine <-> Ubiquinone-8 + S-Adenosyl-homocysteine + 3 H+  (cytosol)
   Genes: bsaf:BSL056_18985 or dmz:X794_02625 or caci:CLOAM1842 or abao:BEQ56_10890

2. S-Adenosyl-L-Methionine:3-(All-Trans-Octaprenyl)Benzene-1,2-Diol 2-O-Methyltransferase, EC 2.1.1.222
   2-Octaprenyl-6-hydroxyphenol + S-Adenosyl-L-methionine <-> 2-Octaprenyl-6-methoxyphenol + S-Adenosyl-homocysteine + H+  (cytosol)
   Genes: bsaf:BSL056_18985 or dmz:X794_02625 or caci:CLOAM1842 or abao:BEQ56_10890

3. S-Adenosyl-L-Methionine:3-Polyprenylcatechol 1-O-Methyltransferase;, EC 2.1.1.-, 2.1.1.222
   3-Polyprenylcatechol + S-Adenosyl-L-methionine <-> 2-Polyprenyl-6-methoxyphenol + S-Adenosyl-homocysteine + H+  (cytosol)
   Genes: bsaf:BSL056_18985 or dmz:X794_02625 or caci:CLOAM1842 or abao:BEQ56_10890

4. R08781, EC 2.1.1.114, 2.1.1.64
   2-Polyprenyl-3-methyl-5-hydroxy-6-methoxy-1,4-benzoquinone + S-Adenosyl-L-methionine <-> Q + S-Adenosyl-homocysteine  (cytosol)
   Genes: bsaf:BSL056_18985 or dmz:X794_02625 or caci:CLOAM1842 or abao:BEQ56_10890

5. R08774, EC 2.1.1.201
   2-Polyprenyl-6-methoxy-1,4-benzoquinone + S-Adenosyl-L-methionine <-> 2-Polyprenyl-3-methyl-6-methoxy-1,4-benzoquinone + S-Adenosyl-homocysteine + H+  (cytosol)
   Genes: sali:L593_04045 or ppac:PAP_00210 or abat:CFX1CAM_1193

6. S-Adenosyl-L-Methione:Demethylmenaquinone Methyltransferase, EC 2.1.1.163
   2dmmq7 + S-Adenosyl-L-methionine <-> S-Adenosyl-homocysteine + H+ + mql7  (cytosol)
   Genes: sali:L593_04045 or ppac:PAP_00210 or abat:CFX1CAM_1193

7. S-adenosyl-L-methione:demethylmenaquinol methyltransferase, EC 2.1.1.163
   Demethylmenaquinol + S-Adenosyl-L-methionine <-> S-Adenosyl-homocysteine + H+ + Menaquinol  (cytosol)
   Genes: sali:L593_04045 or ppac:PAP_00210 or abat:CFX1CAM_1193

8. Nadh:Menaquinone Oxidoreductase, EC 1.6.5.2
   NADH + H+ + mql7 <-> NAD + Menaquinol  (cytosol)
   Genes: dat:HRM2_16600 or dto:TOL2_C35980 or mhi:Mhar_2273 or cdf:CD630_08100 or bbp:BBPR_1114 or cdc:CD196_1330 or dwd:DSCW_49790 or rpj:N234_36945

9. Tyrosine Transaminase, EC 2.6.1.1, 2.6.1.5, 2.6.1.57
   L-Tyrosine + 2-Oxoglutarate <-> p-hydroxyphenylpyruvate + L-Glutamate  (cytosol)
   Genes: tep:TepRe1_2041 or phar:NCTC13077_00461 or cdf:CD630_15490 or cdf:CD630_23820 or cdf:CD630_22000 or cdf:CD630_01070 or cdf:CD630_13390 or mdv:C5Q96_00430 or pdc:CDIF630_03092

10. 4-Hydroxyphenylpyruvate-Dioxygenase-Rxn.E, EC 1.13.11.27
   O2 + p-hydroxyphenylpyruvate -> Homogentisate + CO2  (cytosol)
   Genes: eta:ETA_15010

11. rxn03397_c, EC 2.1.1.201
   2-Octaprenyl-6-methoxy-1,4-benzoquinone + S-Adenosyl-L-methionine -> 2-Octaprenyl-3-methyl-6-methoxy-1,4-benzoquinone + S-Adenosyl-homocysteine + H+  (cytosol)
   Genes: sali:L593_04045 or ppac:PAP_00210 or abat:CFX1CAM_1193

12. rxn04674, EC 2.1.1.163
   Demethylphylloquinone + S-Adenosyl-L-methionine -> Vitamin K1 + S-Adenosyl-homocysteine + H+  (cytosol)
   Genes: sali:L593_04045 or ppac:PAP_00210 or abat:CFX1CAM_1193

13. 4-hydroxy-3-polyprenylbenzoate carboxy-lyase, EC 4.1.1.-
   2-Polyprenylphenol + CO2 <-> 4-Hydroxy-3-polyprenylbenzoate + H+  (cytosol)
   Genes: din:Selin_2041

14. RXN-2562, EC 2.1.1.95
   delta-Tocopherol + S-Adenosyl-L-methionine -> beta-Tocopherol + S-Adenosyl-homocysteine + H+  (cytosol)
   Genes: syp:SYNPCC7002_A1791 or plp:Ple7327_2620

15. S-adenosyl-L-methionine:gamma-tocopherol 5-O-methyltransferase, EC 2.1.1.95
   gamma-Tocopherol + S-Adenosyl-L-methionine -> Vitamin E + S-Adenosyl-homocysteine + H+  (cytosol)
   Genes: syp:SYNPCC7002_A1791 or plp:Ple7327_2620

16. R07501, EC 2.1.1.-, 2.1.1.295
   2-Methyl-6-phytylquinol + S-Adenosyl-L-methionine -> 2,3-Dimethyl-5-phytylquinol + S-Adenosyl-homocysteine + H+  (cytosol)
   Genes: pmh:P9215_17731